De Novo Triacylglycerol Biosynthesis TG(i-20:0/a-15:0/i-12:0) (SMP0040261, PW041165)

Organism: Homo sapiens
Category: Metabolic

Description:
A triglyceride (TG, triacylglycerol, TAG, or triacylglyceride) is an ester derived from glycerol and three fatty acids. Triglycerides are the main constituents of body fat in humans and other animals, as well as vegetable fat. They are also present in the blood to enable the bidirectional transference of adipose fat and blood glucose from the liver, and are a major component of human skin oils. (Wikipedia) De novo biosynthesis of triglycerides is also known as the phosphatidic acid pathway, and it is mainly associated with the liver and adipose tissue. All membrane-localized enzymes are coloured dark green in the image. First, dihydroxyacetone phosphate (or glycerone phosphate) from glycolysis is used by the cytosolic enzyme glycerol-3-phosphate dehydrogenase [NAD(+)] to synthesize sn-glycerol 3-phosphate. Second, the mitochondrial outer membrane enzyme glycerol-3-phosphate acyltransferase esterifies an acyl-group to the sn-1 position of sn-glycerol 3-phosphate to form 1-acyl-sn-glycerol 3-phosphate (lysophosphatidic acid or LPA). The next three steps are localized to the endoplasmic reticulum membrane. The enzyme 1-acyl-sn-glycerol-3-phosphate acyltransferase converts LPA into phosphatidic acid (1,2-diacyl-sn-glycerol 3-phosphate) by esterifying an acyl-group to the sn-2 position of the glycerol backbone. Next, magnesium-dependent phosphatidate phosphatase catalyzes the conversion of phosphatidic acid into diacylglycerol. Last, the enzyme diacylglycerol O-acyltransferase synthesizes triacylglycerol from diacylglycerol and a fatty acyl-CoA.

Steps:
1. NADH + Dihydroxyacetone phosphate + Hydrogen Ion => NAD + Glycerol 3-phosphate; catalyst: Glycerol-3-phosphate dehydrogenase [NAD(+)], cytoplasmic (GPD1)
2. Isoeicosanoyl-CoA + Glycerol 3-phosphate => Coenzyme A + LPA(i-20:0/0:0); catalyst: Glycerol-3-phosphate acyltransferase 1, mitochondrial (GPAM)
3. Anteisopentadecanoyl-CoA + LPA(i-20:0/0:0) => Coenzyme A + PA(i-20:0/a-15:0); catalyst: 1-acyl-sn-glycerol-3-phosphate acyltransferase alpha (AGPAT1)
4. Water + PA(i-20:0/a-15:0) => DG(i-20:0/a-15:0/0:0) + Phosphate; catalyst: Phosphatidate phosphatase LPIN1 (LPIN1)
5. DG(i-20:0/a-15:0/0:0) + Isododecanoyl-CoA => Coenzyme A + TG(i-20:0/a-15:0/i-12:0); catalyst: Diacylglycerol O-acyltransferase 1 (DGAT1)

Linked pathways:
Glycolysis via Dihydroxyacetone phosphate

Proteins:
Glycerol-3-phosphate acyltransferase 1, mitochondrial (GPAM, Q9HCL2); Glycerol-3-phosphate dehydrogenase [NAD(+)], cytoplasmic (GPD1, P21695); 1-acyl-sn-glycerol-3-phosphate acyltransferase alpha (AGPAT1, Q99943); Diacylglycerol O-acyltransferase 1 (DGAT1, O75907); Phosphatidate phosphatase LPIN1 (LPIN1, Q14693)

Metabolites:
Anteisopentadecanoyl-CoA; Coenzyme A; DG(i-20:0/a-15:0/0:0); Dihydroxyacetone phosphate; Glycerol 3-phosphate; Hydrogen Ion; Isododecanoyl-CoA; Isoeicosanoyl-CoA; LPA(i-20:0/0:0); NAD; NADH; PA(i-20:0/a-15:0); Phosphate; TG(i-20:0/a-15:0/i-12:0); Water

References:
PMID 18238778, PMID 21873652, PMID 16214399, PMID 8944226, PMID 24549054, PMID 7772607, PMID 14702039, PMID 17974005